Pathway: Metabolic pathways - Caldilinea aerophila (part 7 of 8)
KEGG pathway cap01100
Organism: Caldilinea aerophila (Prokaryotes > Bacteria > Chloroflexota > Caldilinea)
The steps and any description are KEGG's general ones. This genome's genes are matched to them by orthology.

## Further reactions
  L-Serine <=> Dehydroalanine. L-Serine <=> Dehydroalanine + H2O (R00590, EC 4.3.1.17). Catalysed by L-serine dehydratase: sdaA.
  L-Serine <=> 5,10-Methylenetetrahydromethanopterin. L-Serine + 5,6,7,8-Tetrahydromethanopterin <=> 5,10-Methylenetetrahydromethanopterin + Glycine + H2O (R09099, EC 2.1.2.1). Catalysed by glycine hydroxymethyltransferase: glyA.
  Chitobiose <=> N-Acetyl-D-glucosamine. Chitobiose + H2O <=> 2 N-Acetyl-D-glucosamine (R00022, EC 3.2.1.52). Catalysed by beta-N-acetylhexosaminidase: CLDAP_07080, CLDAP_25120; hexosaminidase: CLDAP_07510, CLDAP_29330.
  Uroporphyrinogen I <=> Coproporphyrinogen I. Uroporphyrinogen I <=> Coproporphyrinogen I + 4 CO2 (R04972, EC 4.1.1.37). Catalysed by uroporphyrinogen decarboxylase: CLDAP_04880, CLDAP_18360, hemE.
  Heme <=> Heme O. Heme + H2O + trans,trans-Farnesyl diphosphate <=> Heme O + Diphosphate (R07411, EC 2.5.1.141). Catalysed by heme o synthase: ctaB (CLDAP_10550).
  Heme O <=> Heme A. Heme O + H2O + 2 Acceptor <=> Heme A + 2 Reduced acceptor (R07412, EC 1.17.99.9). Catalysed by heme a synthase: CLDAP_40460.
  Hydroxyproline <=> L-1-Pyrroline-3-hydroxy-5-carboxylate. Hydroxyproline + NAD+ <=> L-1-Pyrroline-3-hydroxy-5-carboxylate + NADH + H+ (R03291, EC 1.5.1.2). Catalysed by pyrroline-5-carboxylate reductase: proC.
  Hydroxyproline <=> L-1-Pyrroline-3-hydroxy-5-carboxylate. Hydroxyproline + NADP+ <=> L-1-Pyrroline-3-hydroxy-5-carboxylate + NADPH + H+ (R03293, EC 1.5.1.2). Catalysed by pyrroline-5-carboxylate reductase: proC.
  alpha-D-Ribose 1-phosphate <=> D-Ribose 5-phosphate (R01057, EC 5.4.2.2). Catalysed by phosphoglucomutase: pgm.
  UMP <=> UTP. UTP + H2O <=> UMP + Diphosphate (R00662, EC 3.6.1.-). Catalysed by nucleoside triphosphate pyrophosphatase: CLDAP_03610.
  UMP <=> Uridine. UMP + H2O <=> Uridine + Orthophosphate (R00963, EC 3.1.3.5). Catalysed by 5'-nucleotidase: CLDAP_34850; 5'/3'-nucleotidase: surE.
  UMP <=> Uracil. UMP + Diphosphate <=> Uracil + 5-Phospho-alpha-D-ribose 1-diphosphate (R00966, EC 2.4.2.9). Catalysed by uracil phosphoribosyltransferase: upp (CLDAP_40000).
  UMP <=> Uridine. UTP + Uridine <=> UDP + UMP (R00967). Catalysed by uridine kinase: udk.
  UMP <=> Uridine. GTP + Uridine <=> GDP + UMP (R00968, EC 2.7.1.48). Catalysed by uridine kinase: udk.
  UMP <=> Uridine. ITP + Uridine <=> IDP + UMP (R00970). Catalysed by uridine kinase: udk.
  UMP <=> Uridine. dGTP + Uridine <=> dGDP + UMP (R01880). Catalysed by uridine kinase: udk.
  UMP <=> Uridine. dTTP + Uridine <=> dTDP + UMP (R02097). Catalysed by uridine kinase: udk.
  UMP <=> Uridine. dCTP + Uridine <=> dCDP + UMP (R02327). Catalysed by uridine kinase: udk.
  UMP <=> Uridine. dUTP + Uridine <=> dUDP + UMP (R02332). Catalysed by uridine kinase: udk.
  Riboflavin <=> FMN. FMN + H2O <=> Riboflavin + Orthophosphate (R00548, EC 3.1.3.102). Catalysed by FMN hydrolase / 5-amino-6-(5-phospho-D-ribitylamino)uracil phosphatase: CLDAP_01680, CLDAP_16340.
  Thiamin diphosphate <=> Thiamin monophosphate. Thiamin diphosphate + H2O <=> Thiamin monophosphate + Orthophosphate (R00615, EC 3.6.1.-). Catalysed by ribosome biogenesis GTPase / thiamine phosphate phosphatase: engC.
  Thiamin diphosphate <=> Thiamin triphosphate. Thiamin diphosphate + ADP <=> Thiamin triphosphate + AMP (R11319, EC 2.7.4.3). Catalysed by adenylate kinase: adk.
  Inositol 1-phosphate <=> myo-Inositol. Inositol 1-phosphate + H2O <=> myo-Inositol + Orthophosphate (R01185, EC 3.1.3.25). Catalysed by myo-inositol-1(or 4)-monophosphatase: suhB.
  myo-Inositol <=> 2,4,6/3,5-Pentahydroxycyclohexanone. myo-Inositol + NAD+ <=> 2,4,6/3,5-Pentahydroxycyclohexanone + NADH + H+ (R01183, EC 1.1.1.18). Catalysed by myo-inositol 2-dehydrogenase / D-chiro-inositol 1-dehydrogenase: iolG (CLDAP_26020), iolG (CLDAP_26130), iolG (CLDAP_26150), CLDAP_34590.
  2,4,6/3,5-Pentahydroxycyclohexanone <=> 3D-3,5/4-Trihydroxycyclohexane-1,2-dione. 2,4,6/3,5-Pentahydroxycyclohexanone <=> 3D-3,5/4-Trihydroxycyclohexane-1,2-dione + H2O (R02782, EC 4.2.1.44). Catalysed by inosose dehydratase: CLDAP_26030, iolE (CLDAP_26140).
  3D-3,5/4-Trihydroxycyclohexane-1,2-dione <=> 5-Deoxy-D-glucuronate. 3D-3,5/4-Trihydroxycyclohexane-1,2-dione + H2O <=> 5-Deoxy-D-glucuronate (R08603, EC 3.7.1.22). Catalysed by 3D-(3,5/4)-trihydroxycyclohexane-1,2-dione acylhydrolase (decyclizing): iolD (CLDAP_26240).
  5-Deoxy-D-glucuronate <=> 2-Deoxy-5-keto-D-gluconic acid (R08503, EC 5.3.1.30). Catalysed by 5-deoxy-glucuronate isomerase: iolB (CLDAP_26260).
  D-Tagaturonate <=> D-Fructuronate (R11624, EC 5.1.2.7). Catalysed by tagaturonate epimerase: CLDAP_29600.
  2-Polyprenyl-6-methoxy-1,4-benzoquinone <=> 2-Polyprenyl-3-methyl-6-methoxy-1,4-benzoquinone. 2-Polyprenyl-6-methoxy-1,4-benzoquinone + S-Adenosyl-L-methionine <=> 2-Polyprenyl-3-methyl-6-methoxy-1,4-benzoquinone + S-Adenosyl-L-homocysteine (R08774). Catalysed by demethylmenaquinone methyltransferase / 2-methoxy-6-polyprenyl-1,4-benzoquinol methylase: ubiE.
  L-Homocysteine <=> L-Methionine. S-Methyl-L-methionine + L-Homocysteine <=> 2 L-Methionine (R11063, EC 2.1.1.10). Catalysed by homocysteine S-methyltransferase: mmuM (CLDAP_20560).
  meso-2,6-Diaminoheptanedioate <=> UDP-N-acetylmuramoyl-L-alanyl-gamma-D-glutamyl-meso-2,6-diaminopimelate. ATP + UDP-N-acetylmuramoyl-L-alanyl-D-glutamate + meso-2,6-Diaminoheptanedioate <=> ADP + Orthophosphate + UDP-N-acetylmuramoyl-L-alanyl-gamma-D-glutamyl-meso-2,6-diaminopimelate (R02788, EC 6.3.2.13). Catalysed by UDP-N-acetylmuramoyl-L-alanyl-D-glutamate--2,6-diaminopimelate ligase: murE (CLDAP_08900).
  UDP-N-acetylmuramoyl-L-alanyl-gamma-D-glutamyl-meso-2,6-diaminopimelate <=> UDP-N-acetylmuramoyl-L-alanyl-D-glutamyl-6-carboxy-L-lysyl-D-alanyl-D-alanine. ATP + UDP-N-acetylmuramoyl-L-alanyl-gamma-D-glutamyl-meso-2,6-diaminopimelate + D-Alanyl-D-alanine <=> ADP + Orthophosphate + UDP-N-acetylmuramoyl-L-alanyl-D-glutamyl-6-carboxy-L-lysyl-D-alanyl-D-alanine (R04617, EC 6.3.2.10). Catalysed by UDP-N-acetylmuramoyl-tripeptide--D-alanyl-D-alanine ligase: murF (CLDAP_38140).
  UDP-N-acetylmuramoyl-L-alanyl-D-glutamyl-6-carboxy-L-lysyl-D-alanyl-D-alanine <=> Undecaprenyl-diphospho-N-acetylmuramoyl-L-alanyl-D-glutamyl-meso-2,6-diaminopimeloyl-D-alanyl-D-alanine. UDP-N-acetylmuramoyl-L-alanyl-D-glutamyl-6-carboxy-L-lysyl-D-alanyl-D-alanine + di-trans,poly-cis-Undecaprenyl phosphate <=> UMP + Undecaprenyl-diphospho-N-acetylmuramoyl-L-alanyl-D-glutamyl-meso-2,6-diaminopimeloyl-D-alanyl-D-alanine (R05630, EC 2.7.8.13). Catalysed by phospho-N-acetylmuramoyl-pentapeptide-transferase: mraY (CLDAP_38130).
  Undecaprenyl-diphospho-N-acetylmuramoyl-L-alanyl-D-glutamyl-meso-2,6-diaminopimeloyl-D-alanyl-D-alanine <=> Undecaprenyl-diphospho-N-acetylmuramoyl-(N-acetylglucosamine)-L-alanyl-D-glutamyl-meso-2,6-diaminopimeloyl-D-alanyl-D-alanine. Undecaprenyl-diphospho-N-acetylmuramoyl-L-alanyl-D-glutamyl-meso-2,6-diaminopimeloyl-D-alanyl-D-alanine + UDP-N-acetyl-alpha-D-glucosamine <=> Undecaprenyl-diphospho-N-acetylmuramoyl-(N-acetylglucosamine)-L-alanyl-D-glutamyl-meso-2,6-diaminopimeloyl-D-alanyl-D-alanine + UDP (R05032, EC 2.4.1.227). Catalysed by UDP-N-acetylglucosamine--N-acetylmuramyl-(pentapeptide) pyrophosphoryl-undecaprenol N-acetylglucosamine transferase: murG (CLDAP_38100).
  Sucrose <=> D-Glucose + D-Fructose. Sucrose + H2O <=> D-Fructose + D-Glucose (R00801, EC 3.2.1.20). Catalysed by alpha-glucosidase: CLDAP_24640.
  Sucrose <=> D-Fructose. Sucrose + Amylose <=> D-Fructose + Amylose (R01823, EC 2.4.1.4). Catalysed by amylosucrase: ams (CLDAP_37990).
  Cellobiose <=> D-Glucose. Cellobiose + H2O <=> 2 D-Glucose (R00306, EC 3.2.1.21). Catalysed by beta-glucosidase: CLDAP_09520; beta-glucosidase: CLDAP_00330, CLDAP_02840.
  Cellodextrin <=> Cellobiose. Cellodextrin + (n-2) H2O <=> (n-2) D-Glucose + Cellobiose (R02887, EC 3.2.1.21). Catalysed by beta-glucosidase: CLDAP_09520; beta-glucosidase: CLDAP_00330, CLDAP_02840.
  beta-D-Glucoside <=> D-Glucose. beta-D-Glucoside + H2O <=> D-Glucose + ROH (R03527, EC 3.2.1.21). Catalysed by beta-glucosidase: CLDAP_09520; beta-glucosidase: CLDAP_00330, CLDAP_02840.
  L-Gulonate <=> D-Fructuronate. L-Gulonate + NAD+ <=> D-Fructuronate + NADH + H+ (R10848, EC 1.1.1.380). Catalysed by L-gulonate 5-dehydrogenase: CLDAP_16530.
  L-Xylulose <=> L-Xylulose 1-phosphate. ATP + L-Xylulose <=> ADP + L-Xylulose 1-phosphate (R01902, EC 2.7.1.5). Catalysed by rhamnulokinase: rhaB (CLDAP_32220).
  O-Succinyl-L-homoserine <=> 2-Oxobutanoate. O-Succinyl-L-homoserine + H2O <=> 2-Oxobutanoate + Succinate + Ammonia (R00999, EC 2.5.1.48). Catalysed by cystathionine gamma-synthase: metB, metC.
  O-Succinyl-L-homoserine <=> L-Homocysteine. O-Succinyl-L-homoserine + Hydrogen sulfide <=> L-Homocysteine + Succinate (R01288, EC 2.5.1.48). Catalysed by cystathionine gamma-synthase: metB, metC.
  Cobamide coenzyme <=> Adenosyl cobinamide phosphate. Cobamide coenzyme + H2O <=> Adenosyl cobinamide phosphate + alpha-Ribazole (R12857). Catalysed by adenosylcobalamin phosphodiesterase: CLDAP_13480.
  Indolepyruvate <=> Indole-3-acetaldehyde. Indolepyruvate <=> Indole-3-acetaldehyde + CO2 (R01974, EC 4.1.1.74). Catalysed by indolepyruvate decarboxylase: CLDAP_36720.
  (Indol-3-yl)acetamide <=> Indole-3-acetate. (Indol-3-yl)acetamide + H2O <=> Indole-3-acetate + Ammonia (R03096, EC 3.5.1.4). Catalysed by amidase: CLDAP_08410.
  L-Formylkynurenine <=> Formylanthranilate. L-Formylkynurenine + H2O <=> Formylanthranilate + L-Alanine (R03936, EC 3.7.1.3). Catalysed by kynureninase: CLDAP_05900.
  Anthranilate <=> L-Kynurenine. L-Kynurenine + H2O <=> Anthranilate + L-Alanine (R00987, EC 3.7.1.3). Catalysed by kynureninase: CLDAP_05900.
  3-Hydroxyanthranilate <=> Cinnavalininate. 2 3-Hydroxyanthranilate + 4 Oxygen <=> Cinnavalininate + 2 Superoxide + 2 Hydrogen peroxide + 2 H+ (R02670, EC 1.11.1.21). Catalysed by catalase-peroxidase: katG.
  Nicotinate D-ribonucleotide <=> Nicotinate. Nicotinate D-ribonucleotide + Diphosphate + ADP + Orthophosphate <=> Nicotinate + 5-Phospho-alpha-D-ribose 1-diphosphate + ATP + H2O + H+ (R01724, EC 6.3.4.21). Catalysed by nicotinate phosphoribosyltransferase: pncB (CLDAP_31050).
  Nicotinate D-ribonucleotide <=> Deamino-NAD+. Deamino-NAD+ + H2O <=> AMP + Nicotinate D-ribonucleotide (R03004, EC 3.6.1.22). Catalysed by NAD+ diphosphatase: nudC (CLDAP_33940).
  Nicotinate D-ribonucleotide <=> Nicotinate D-ribonucleoside. Nicotinate D-ribonucleotide + H2O <=> Nicotinate D-ribonucleoside + Orthophosphate (R03346, EC 3.1.3.5). Catalysed by 5'-nucleotidase: CLDAP_34850; 5'/3'-nucleotidase: surE.
  Nicotinate D-ribonucleoside <=> Nicotinate. Nicotinate D-ribonucleoside + Orthophosphate <=> Nicotinate + alpha-D-Ribose 1-phosphate + H+ (R02295, EC 2.4.2.1). Catalysed by purine-nucleoside phosphorylase: punA.
  NAD+ <=> NADP+. ATP + NAD+ <=> ADP + NADP+ (R00104, EC 2.7.1.23). Catalysed by NAD+ kinase: ppnK (CLDAP_14750).
  NAD+ <=> Nicotinamide. NAD+ + Histone N6-acetyl-L-lysine + H2O <=> Nicotinamide + Histone-L-lysine + O-Acetyl-ADP-ribose + H+ (R10633, EC 2.3.1.286). Catalysed by NAD-dependent protein deacetylase/lipoamidase: npdA (CLDAP_22730).
  NAD+ <=> Nicotinamide. NAD+ + Protein N6-acetyl-L-lysine + H2O <=> Nicotinamide + Protein lysine + O-Acetyl-ADP-ribose + H+ (R10634, EC 2.3.1.286). Catalysed by NAD-dependent protein deacetylase/lipoamidase: npdA.
  dGDP <=> dGTP. dGTP + Pyruvate <=> dGDP + Phosphoenolpyruvate (R01858, EC 2.7.1.40). Catalysed by pyruvate kinase: pyk.
  dGDP <=> dGMP. ATP + dGMP <=> ADP + dGDP (R02090, EC 2.7.4.8). Catalysed by guanylate kinase: gmk.
  dCDP <=> dCMP. ATP + dCMP <=> ADP + dCDP (R01665, EC 2.7.4.25). Catalysed by CMP/dCMP kinase: cmk.
  Links Enzyme N6-(lipoyl)lysine + 4-Methyl-2-oxopentanoate and [Dihydrolipoyllysine-residue (2-methylpropanoyl)transferase] S-(3-methylbutanoyl)dihydrolipoyllysine. 4-Methyl-2-oxopentanoate + Enzyme N6-(lipoyl)lysine <=> [Dihydrolipoyllysine-residue (2-methylpropanoyl)transferase] S-(3-methylbutanoyl)dihydrolipoyllysine + CO2 (R01702, EC 1.2.4.4). Catalysed by 2-oxoisovalerate dehydrogenase E1 component: acoA_acoB, CLDAP_34870.
  L-Alanine <=> Pyruvate. L-Alanine + NAD+ + H2O <=> Pyruvate + Ammonia + NADH + H+ (R00396, EC 1.4.1.1). Catalysed by alanine dehydrogenase: ald (CLDAP_00110).
  L-Alanine <=> D-Alanine (R00401, EC 5.1.1.1). Catalysed by alanine racemase: alr (CLDAP_12500).
  2,3-Dihydroxytoluene <=> 2-Hydroxy-6-keto-2,4-heptadienoate. 2,3-Dihydroxytoluene + Oxygen <=> 2-Hydroxy-6-keto-2,4-heptadienoate (R04089, EC 1.13.11.2). Catalysed by catechol 2,3-dioxygenase: CLDAP_40990; catechol 2,3-dioxygenase: CLDAP_17340.
  4-Guanidinobutanamide <=> 4-Guanidinobutanoate. 4-Guanidinobutanamide + H2O <=> 4-Guanidinobutanoate + Ammonia (R03180, EC 3.5.1.4). Catalysed by amidase: CLDAP_08410.
  Indole <=> L-Tryptophan. L-Tryptophan + H2O <=> Indole + Pyruvate + Ammonia (R00673, EC 4.1.99.1). Catalysed by tryptophanase: tnaA (CLDAP_10980).
  Indole <=> L-Tryptophan. L-Serine + Indole <=> L-Tryptophan + H2O (R00674, EC 4.2.1.20). Catalysed by tryptophan synthase alpha chain: trpA; tryptophan synthase beta chain: trpB; tryptophan synthase beta chain: trpB.
  Pyridoxal phosphate <=> Pyridoxamine phosphate. Pyridoxamine phosphate + H2O + Oxygen <=> Pyridoxal phosphate + Ammonia + Hydrogen peroxide (R00277, EC 1.4.3.5). Catalysed by pyridoxamine 5'-phosphate oxidase: pdxH.
  D-Gluconic acid <=> D-Glucono-1,5-lactone. D-Glucono-1,5-lactone + H2O <=> D-Gluconic acid (R01519, EC 3.1.1.17). Catalysed by gluconolactonase: CLDAP_05480, CLDAP_31630.
  D-Gluconic acid <=> 6-Phospho-D-gluconate. ATP + D-Gluconic acid <=> ADP + 6-Phospho-D-gluconate (R01737, EC 2.7.1.12). Catalysed by gluconokinase: CLDAP_07750.
  O-Phospho-L-serine <=> L-Cysteine. O-Phospho-L-serine + Hydrogen sulfide <=> L-Cysteine + Orthophosphate (R07274, EC 2.5.1.47). Catalysed by cysteine synthase: CLDAP_20110.
  Thiamine <=> 5-(2-Hydroxyethyl)-4-methylthiazole + 4-Amino-5-hydroxymethyl-2-methylpyrimidine. Thiamine + H2O <=> 4-Amino-5-hydroxymethyl-2-methylpyrimidine + 5-(2-Hydroxyethyl)-4-methylthiazole + H+ (R02133, EC 3.5.99.2). Catalysed by thiaminase (transcriptional activator TenA): CLDAP_22980.
  4-Amino-5-aminomethyl-2-methylpyrimidine <=> 4-Amino-5-hydroxymethyl-2-methylpyrimidine. 4-Amino-5-aminomethyl-2-methylpyrimidine + H2O <=> 4-Amino-5-hydroxymethyl-2-methylpyrimidine + Ammonia (R09993, EC 3.5.99.2). Catalysed by thiaminase (transcriptional activator TenA): CLDAP_22980.
  Thymine <=> Thymidine. Thymidine + Orthophosphate <=> Thymine + 2-Deoxy-D-ribose 1-phosphate (R01570, EC 2.4.2.2). Catalysed by pyrimidine-nucleoside phosphorylase: pdp.
  Thymidine <=> dTMP. ATP + Thymidine <=> ADP + dTMP (R01567, EC 2.7.1.21). Catalysed by thymidine kinase: tdk (CLDAP_20620).
  dTTP <=> dTMP. dTTP + H2O <=> dTMP + Diphosphate (R11323, EC 3.6.1.-). Catalysed by nucleoside triphosphate pyrophosphatase: CLDAP_03610.
  Thymidine <=> dTMP. dTMP + H2O <=> Thymidine + Orthophosphate (R01569, EC 3.1.3.5). Catalysed by 5'-nucleotidase: CLDAP_34850; 5'/3'-nucleotidase: surE.
  3-Hydroxypimeloyl-CoA <=> 3-Oxopimeloyl-CoA. 3-Hydroxypimeloyl-CoA + NAD+ <=> 3-Oxopimeloyl-CoA + NADH + H+ (R05305, EC 1.1.1.35). Catalysed by 3-hydroxyacyl-CoA dehydrogenase: fadN.
  3-Oxopimeloyl-CoA <=> Glutaryl-CoA. 3-Oxopimeloyl-CoA + CoA <=> Glutaryl-CoA + Acetyl-CoA (R05586, EC 2.3.1.16). Catalysed by acetyl-CoA acyltransferase: fadA.
  Biotin <=> Biotinyl-5'-AMP. ATP + Biotin <=> Diphosphate + Biotinyl-5'-AMP (R01074, EC 6.3.4.15). Catalysed by BirA family transcriptional regulator, biotin operon repressor / biotin---[acetyl-CoA-carboxylase] ligase: birA (CLDAP_21580).
  Biotinyl-5'-AMP <=> Holo-[carboxylase]. Biotinyl-5'-AMP + Apo-[carboxylase] <=> AMP + Holo-[carboxylase] (R05145, EC 6.3.4.15). Catalysed by BirA family transcriptional regulator, biotin operon repressor / biotin---[acetyl-CoA-carboxylase] ligase: birA.
  Urea <=> HCO3-. Urea + 2 H2O <=> HCO3- + 2 Ammonia (R13420, EC 3.5.1.5). Catalysed by urease subunit alpha: ureC (CLDAP_03160); urease subunit gamma: ureA (CLDAP_03170).
  HCO3- <=> CO2. HCO3- + H+ <=> CO2 + H2O (R10092, EC 4.2.1.1). Catalysed by carbonic anhydrase: CLDAP_03250.
  Starch <=> Dextrin. Starch <=> Dextrin + Maltose (R02112, EC 3.2.1.133). Catalysed by cyclomaltodextrinase / maltogenic alpha-amylase / neopullulanase: CLDAP_04750, CLDAP_11520.
  Cyclomaltodextrin <=> Maltodextrin. Cyclomaltodextrin + H2O <=> Maltodextrin (R03122, EC 3.2.1.54). Catalysed by cyclomaltodextrinase / maltogenic alpha-amylase / neopullulanase: CLDAP_04750, CLDAP_11520.
  Maltodextrin <=> Maltose. Maltodextrin + H2O <=> Maltose (R11262, EC 3.2.1.133). Catalysed by cyclomaltodextrinase / maltogenic alpha-amylase / neopullulanase: CLDAP_04750, CLDAP_11520.
  Maltose <=> D-Glucose. Maltose + H2O <=> 2 D-Glucose (R00028, EC 3.2.1.20). Catalysed by alpha-glucosidase: CLDAP_24640.
  Maltose <=> D-Glucose. Amylose + n D-Glucose <=> n Maltose (R05196, EC 2.4.1.25). Catalysed by 4-alpha-glucanotransferase: malQ.
  S-Adenosyl-L-homocysteine <=> S-Inosyl-L-homocysteine. S-Adenosyl-L-homocysteine + H2O <=> S-Inosyl-L-homocysteine + Ammonia (R00193, EC 3.5.4.28). Catalysed by 5-methylthioadenosine/S-adenosylhomocysteine deaminase: CLDAP_00540, CLDAP_07130, CLDAP_08480, CLDAP_30650, CLDAP_30710.
  7,8-Dihydrobiopterin <=> Biopterin. 7,8-Dihydrobiopterin + NADP+ <=> Biopterin + NADPH + H+ (R12644, EC 1.5.1.33). Catalysed by pteridine reductase: CLDAP_39610.
  Tetrahydrobiopterin <=> Biopterin. Tetrahydrobiopterin + 2 NADP+ <=> Biopterin + 2 NADPH + 2 H+ (R01812, EC 1.5.1.33). Catalysed by pteridine reductase: CLDAP_39610.
  4a-Hydroxytetrahydrobiopterin <=> Dihydrobiopterin. 4a-Hydroxytetrahydrobiopterin <=> Dihydrobiopterin + H2O (R04734, EC 4.2.1.96). Catalysed by 4a-hydroxytetrahydrobiopterin dehydratase: CLDAP_11540, CLDAP_18830.
  Tetrahydrobiopterin <=> 7,8-Dihydrobiopterin. Tetrahydrobiopterin + NADP+ <=> 7,8-Dihydrobiopterin + NADPH + H+ (R11765, EC 1.5.1.33). Catalysed by pteridine reductase: CLDAP_39610.
  O-Acetyl-L-serine <=> S-Sulfo-L-cysteine. O-Acetyl-L-serine + Thiosulfate <=> S-Sulfo-L-cysteine + Acetate (R03132, EC 2.5.1.144). Catalysed by S-sulfo-L-cysteine synthase (O-acetyl-L-serine-dependent): cysM (CLDAP_00510).
  Naringenin 7-O-beta-D-glucoside <=> Naringin. Naringin + H2O <=> Naringenin 7-O-beta-D-glucoside + beta-L-Rhamnose (R13064, EC 3.2.1.40). Catalysed by alpha-L-rhamnosidase: ramA.
  Naringenin <=> Naringenin 7-O-beta-D-glucoside. Naringenin 7-O-beta-D-glucoside + H2O <=> Naringenin + beta-D-Glucose (R13081, EC 3.2.1.21). Catalysed by beta-glucosidase: CLDAP_09520; beta-glucosidase: CLDAP_00330, CLDAP_02840.
  (S)-4-Hydroxymandelonitrile <=> Dhurrin. Dhurrin + H2O <=> (S)-4-Hydroxymandelonitrile + beta-D-Glucose (R10035, EC 3.2.1.21). Catalysed by beta-glucosidase: CLDAP_09520; beta-glucosidase: CLDAP_00330, CLDAP_02840.
  Sphinganine 1-phosphate <=> Ethanolamine phosphate. Sphinganine 1-phosphate <=> Ethanolamine phosphate + Hexadecanal (R02464, EC 4.1.2.27). Catalysed by sphinganine-1-phosphate aldolase: CLDAP_34610.
  L-Ribulose 5-phosphate <=> L-Ribulose. ATP + L-Ribulose <=> ADP + L-Ribulose 5-phosphate (R02439, EC 2.7.1.16). Catalysed by ribulokinase: xylB.
  S-(Hydroxymethyl)glutathione <=> S-Formylglutathione. S-(Hydroxymethyl)glutathione + NAD+ <=> S-Formylglutathione + NADH + H+ (R06983, EC 1.1.1.284). Catalysed by S-(hydroxymethyl)glutathione dehydrogenase / alcohol dehydrogenase: CLDAP_13930.
  Molybdoenzyme molybdenum cofactor <=> Guanylyl molybdenum cofactor. Molybdoenzyme molybdenum cofactor + GTP <=> Guanylyl molybdenum cofactor + Diphosphate (R11581, EC 2.7.7.77). Catalysed by molybdenum cofactor guanylyltransferase: mobA (CLDAP_16640).
  Molybdoenzyme molybdenum cofactor <=> Cytidylyl molybdenum cofactor. Molybdoenzyme molybdenum cofactor + CTP <=> Cytidylyl molybdenum cofactor + Diphosphate (R11582, EC 2.7.7.76). Catalysed by molybdenum cofactor cytidylyltransferase: CLDAP_01030.
  Propanoate <=> Propanoyl-CoA. ATP + Propanoate + CoA <=> AMP + Diphosphate + Propanoyl-CoA (R00925, EC 6.2.1.1). Catalysed by acetyl-CoA synthetase: acsA, acs.
  D-Tagatose 6-phosphate <=> D-Tagatose 1,6-bisphosphate. D-Tagatose 6-phosphate + ATP <=> D-Tagatose 1,6-bisphosphate + ADP (R03236, EC 2.7.1.11). Catalysed by 6-phosphofructokinase 1: CLDAP_31850; 6-phosphofructokinase 2: fruB; ATP-dependent phosphofructokinase / diphosphate-dependent phosphofructokinase: CLDAP_31870, pfkA.
  D-Tagatose 1,6-bisphosphate <=> D-Glyceraldehyde 3-phosphate. D-Tagatose 1,6-bisphosphate <=> Glycerone phosphate + D-Glyceraldehyde 3-phosphate (R01069, EC 4.1.2.40). Catalysed by tagatose 1,6-diphosphate aldolase: lacD (CLDAP_40540); D-tagatose-1,6-bisphosphate aldolase subunit GatZ/KbaZ: CLDAP_23050.
  D-Tagatose 6-phosphate <=> D-Tagatose 1,6-bisphosphate. CTP + D-Tagatose 6-phosphate <=> CDP + D-Tagatose 1,6-bisphosphate (R03237, EC 2.7.1.11). Catalysed by 6-phosphofructokinase 1: CLDAP_31850; 6-phosphofructokinase 2: fruB.
  D-Tagatose 6-phosphate <=> D-Tagatose 1,6-bisphosphate. UTP + D-Tagatose 6-phosphate <=> UDP + D-Tagatose 1,6-bisphosphate (R03238, EC 2.7.1.11). Catalysed by 6-phosphofructokinase 1: CLDAP_31850; 6-phosphofructokinase 2: fruB.
  D-Tagatose 6-phosphate <=> D-Tagatose 1,6-bisphosphate. ITP + D-Tagatose 6-phosphate <=> IDP + D-Tagatose 1,6-bisphosphate (R03239, EC 2.7.1.11). Catalysed by 6-phosphofructokinase 1: CLDAP_31850; 6-phosphofructokinase 2: fruB.
  myo-Inositol 4-phosphate <=> myo-Inositol. myo-Inositol 4-phosphate + H2O <=> myo-Inositol + Orthophosphate (R01186, EC 3.1.3.25). Catalysed by myo-inositol-1(or 4)-monophosphatase: suhB.
  Glycerone <=> Glycerone phosphate. Phosphoenolpyruvate + Glycerone <=> Pyruvate + Glycerone phosphate (R01012, EC 2.7.1.121). Catalysed by phosphoenolpyruvate---glycerone phosphotransferase subunit DhaK: dhaK (CLDAP_08320), dhaK (CLDAP_26970), dhaK (CLDAP_38580); phosphoenolpyruvate---glycerone phosphotransferase subunit DhaL: dhaL (CLDAP_08310), dhaL (CLDAP_26980), dak (CLDAP_27040), dhaL (CLDAP_38590).
  Putrescine <=> 4-Aminobutyraldehyde. Putrescine + Pyruvate <=> 4-Aminobutyraldehyde + L-Alanine (R08714, EC 2.6.1.113). Catalysed by putrescine---pyruvate transaminase: CLDAP_40520.
  N1-(3-Aminopropyl)agmatine <=> Spermidine. N1-(3-Aminopropyl)agmatine + H2O <=> Spermidine + Urea (R10347, EC 3.5.3.24). Catalysed by N1-aminopropylagmatine ureohydrolase: speB.
  3,4-Dihydroxymandelaldehyde <=> 3,4-Dihydroxyphenylethyleneglycol. 3,4-Dihydroxyphenylethyleneglycol + NAD+ <=> 3,4-Dihydroxymandelaldehyde + NADH + H+ (R04880, EC 1.1.1.1). Catalysed by S-(hydroxymethyl)glutathione dehydrogenase / alcohol dehydrogenase: CLDAP_13930; alcohol dehydrogenase, propanol-preferring: CLDAP_37300.
  Creatinine <=> Creatine. Creatinine + H2O <=> Creatine (R01884, EC 3.5.2.10). Catalysed by creatinine amidohydrolase: CLDAP_14370.
  N-Methylhydantoin <=> N-Carbamoylsarcosine. ATP + N-Methylhydantoin + 2 H2O <=> ADP + Orthophosphate + N-Carbamoylsarcosine (R03187, EC 3.5.2.14). Catalysed by N-methylhydantoinase A: hyuA (CLDAP_08500); N-methylhydantoinase B: hyuB (CLDAP_11550).
  L-Glutamate 5-semialdehyde <=> L-Glutamate. L-Glutamate 5-semialdehyde + NAD+ + H2O <=> L-Glutamate + NADH + H+ (R00245, EC 1.2.1.88). Catalysed by 1-pyrroline-5-carboxylate dehydrogenase: CLDAP_20900.
  3'-Phosphoadenylyl sulfate <=> Adenylyl sulfate. 3'-Phosphoadenylyl sulfate + H2O <=> Adenylyl sulfate + Orthophosphate (R00508, EC 3.1.3.7). Catalysed by 3'(2'), 5'-bisphosphate nucleotidase: CLDAP_23740.
  Arabinan <=> L-Arabinose. Arabinan + H2O <=> Arabinan + L-Arabinose (R01762, EC 3.2.1.55). Catalysed by alpha-L-arabinofuranosidase: abfA (CLDAP_36460), abfA (CLDAP_36510).
  Lactose <=> alpha-D-Glucose + D-Galactose. Lactose + H2O <=> alpha-D-Glucose + D-Galactose (R01678, EC 3.2.1.23). Catalysed by beta-galactosidase: CLDAP_07740.
  Raffinose <=> Sucrose. Raffinose + H2O <=> D-Galactose + Sucrose (R01103, EC 3.2.1.22). Catalysed by alpha-galactosidase: CLDAP_08940, CLDAP_12840, melA (CLDAP_12850); alpha-galactosidase: CLDAP_02770, CLDAP_02780.
  Melibiose <=> D-Glucose. Melibiose + H2O <=> D-Galactose + D-Glucose (R01101, EC 3.2.1.22). Catalysed by alpha-galactosidase: CLDAP_08940, CLDAP_12840, melA; alpha-galactosidase: CLDAP_02770, CLDAP_02780.
  D-Gal alpha 1->6D-Gal alpha 1->6D-Glucose <=> D-Galactose. D-Gal alpha 1->6D-Gal alpha 1->6D-Glucose + H2O <=> D-Galactose + Melibiose (R05549, EC 3.2.1.22). Catalysed by alpha-galactosidase: CLDAP_08940, CLDAP_12840, melA; alpha-galactosidase: CLDAP_02770, CLDAP_02780.
  Raffinose <=> Stachyose. Stachyose + H2O <=> Raffinose + D-Galactose (R03634, EC 3.2.1.22). Catalysed by alpha-galactosidase: CLDAP_08940, CLDAP_12840, melA; alpha-galactosidase: CLDAP_02770, CLDAP_02780.
  sn-Glycerol 3-phosphate <=> Glycerone phosphate. sn-Glycerol 3-phosphate + NAD+ <=> Glycerone phosphate + NADH + H+ (R00842, EC 1.1.1.94). Catalysed by glycerol-3-phosphate dehydrogenase (NAD(P)+): gpsA (CLDAP_26880).
  sn-Glycerol 3-phosphate <=> Glycerone phosphate. sn-Glycerol 3-phosphate + NADP+ <=> Glycerone phosphate + NADPH + H+ (R00844, EC 1.1.1.94). Catalysed by glycerol-3-phosphate dehydrogenase (NAD(P)+): gpsA.
  sn-Glycerol 3-phosphate <=> Glycerol. ATP + Glycerol <=> ADP + sn-Glycerol 3-phosphate (R00847, EC 2.7.1.30). Catalysed by glycerol kinase: glpK (CLDAP_08300).
  sn-Glycerol 3-phosphate <=> Glycerone phosphate. sn-Glycerol 3-phosphate + FAD <=> Glycerone phosphate + FADH2 (R00848, EC 1.1.5.3). Catalysed by glycerol-3-phosphate dehydrogenase: CLDAP_08280, CLDAP_13420; glycerol-3-phosphate dehydrogenase subunit B: nadB (CLDAP_08270); glycerol-3-phosphate dehydrogenase subunit C: CLDAP_08260.
  sn-Glycerol 3-phosphate <=> 1-Acyl-sn-glycerol 3-phosphate. Acyl phosphate + sn-Glycerol 3-phosphate <=> 1-Acyl-sn-glycerol 3-phosphate + Orthophosphate (R12241, EC 2.3.1.275). Catalysed by acyl phosphate:glycerol-3-phosphate acyltransferase: plsY (CLDAP_11270), CLDAP_20460.
  1,2-Diacyl-sn-glycerol <=> Phosphatidate. ATP + 1,2-Diacyl-sn-glycerol <=> ADP + Phosphatidate (R02240, EC 2.7.1.107). Catalysed by diacylglycerol kinase (ATP): CLDAP_16390.
  1,2-Diacyl-sn-glycerol <=> 3-D-Glucosyl-1,2-diacylglycerol. UDP-glucose + 1,2-Diacyl-sn-glycerol <=> UDP + 3-D-Glucosyl-1,2-diacylglycerol (R02689, EC 2.4.1.315). Catalysed by processive 1,2-diacylglycerol beta-glucosyltransferase: CLDAP_27680.
  3-D-Glucosyl-1,2-diacylglycerol <=> Diglucosyldiacylglycerol. 3-D-Glucosyl-1,2-diacylglycerol + UDP-glucose <=> Diglucosyldiacylglycerol + UDP (R04377, EC 2.4.1.315). Catalysed by processive 1,2-diacylglycerol beta-glucosyltransferase: CLDAP_27680.
  1,2-Diacyl-sn-glycerol <=> 1,2-Diacyl-3-alpha-D-glucosyl-sn-glycerol. UDP-glucose + 1,2-Diacyl-sn-glycerol <=> UDP + 1,2-Diacyl-3-alpha-D-glucosyl-sn-glycerol (R10850, EC 2.4.1.337). Catalysed by 1,2-diacylglycerol 3-alpha-glucosyltransferase: CLDAP_22060.
  N-Acetyl-D-glucosamine 6-phosphate <=> D-Glucosamine 6-phosphate. N-Acetyl-D-glucosamine 6-phosphate + H2O <=> D-Glucosamine 6-phosphate + Acetate (R02059, EC 3.5.1.25). Catalysed by N-acetylglucosamine-6-phosphate deacetylase: nagA (CLDAP_35970).
  N-Acetyl-D-glucosamine 6-phosphate <=> N-Acetyl-D-mannosamine 6-phosphate (R02087, EC 5.1.3.9). Catalysed by N-acylglucosamine-6-phosphate 2-epimerase: nanE (CLDAP_03080).
  N-Acetyl-D-glucosamine 6-phosphate <=> N-Acetylmuramic acid 6-phosphate. (R)-Lactate + N-Acetyl-D-glucosamine 6-phosphate <=> N-Acetylmuramic acid 6-phosphate + H2O (R08555, EC 4.2.1.126). Catalysed by N-acetylmuramic acid 6-phosphate etherase: murQ (CLDAP_22080).
  Lactosylceramide <=> Globotriaosylceramide. H2O + Globotriaosylceramide <=> D-Galactose + Lactosylceramide (R05961, EC 3.2.1.22). Catalysed by alpha-galactosidase: CLDAP_08940, CLDAP_12840, melA; alpha-galactosidase: CLDAP_02770, CLDAP_02780.
  Globotriaosylceramide <=> Globoside. H2O + Globoside <=> N-Acetyl-D-galactosamine + Globotriaosylceramide (R05963, EC 3.2.1.52). Catalysed by hexosaminidase: CLDAP_07510, CLDAP_29330.
  GM3 <=> GM2. GM2 + H2O <=> GM3 + N-Acetyl-D-galactosamine (R06004, EC 3.2.1.52). Catalysed by hexosaminidase: CLDAP_07510, CLDAP_29330.
